One subsystem of S1SBMLmodel (Ilchaffurin/Cobrapy_analysis_internship), a genome-scale metabolic model of Homo sapiens: 11 reactions and 8 genes.

1. TRPO2 L-Tryptophan + Oxygen --> L-Formylkynurenine, EC 1.13.11.11, 1.13.11.52
   Oxygen + L-Tryptophan -> L-Formylkynurenine  (cytosol)
   Genes: TDO2 or IDO1

2. FKYNH L-Formylkynurenine + H2O --> Formate + L-Kynurenine, EC 3.5.1.9
   H2O + L-Formylkynurenine -> H + Formate + L-Kynurenine  (cytosol)
   Genes: AFMID

3. KYN3OX L-Kynurenine + Oxygen + NADPH + H+ --> 3-Hydroxy-L-kynurenine + NADP+ + H2O, EC 1.14.13.9
   Oxygen + H + NADPH + L-Kynurenine -> H2O + NADP + 3-Hydroxy-L-kynurenine  (cytosol)
   Genes: KMO

4. HKYNH 3-Hydroxy-L-kynurenine + H2O --> 3-Hydroxyanthranilate + L-Alanine, EC 3.7.1.3
   H2O + 3-Hydroxy-L-kynurenine <-> 3-Hydroxyanthranilate + L-Alanine  (cytosol)
   Genes: KYNU

5. 3HAO 3-Hydroxyanthranilate + Oxygen --> 2-Amino-3-carboxymuconate semialdehyde, EC 1.13.11.6
   Oxygen + 3-Hydroxyanthranilate -> H + 2-Amino-3-carboxymuconate semialdehyde  (cytosol)
   Genes: HAAO

6. PCLAD 2-Amino-3-carboxymuconate semialdehyde --> 2-Aminomuconate semialdehyde + CO2, EC 4.1.1.45
   H + 2-Amino-3-carboxymuconate semialdehyde -> CO2 + 2-Aminomuconate semialdehyde  (cytosol)
   Genes: ACMSD

7. r0645 2-Aminomuconate semialdehyde + NAD+ + H2O --> 2-Aminomuconate + H+ + NADH, EC 1.2.1.32
   H2O + NAD + 2-Aminomuconate semialdehyde -> 2 H + NADH + 2-Aminomuconate  (cytosol)
   Genes: unknown gene

8. AMCOXO 2-Aminomuconate + NADPH + H+ + H2O --> 2-Oxoadipate + Ammonia + NADP+, EC 1.5.1.-
   H2O + H + NADPH + 2-Aminomuconate -> Ammonia + NADP + 2-Oxoadipate  (cytosol)
   Genes: unknown gene

9. 2OXOADPTmB MitoCore oxodicarboxylate carrier (ODC) - oxoadipate (in) for oxoglutarate (out)
   2-Oxoglutarate [mitochondrion] + 2-Oxoadipate [cytosol] + H [cytosol] + Proton Motive Force [cytosol] -> 2-Oxoglutarate [cytosol] + 2-Oxoadipate [mitochondrion] + H [mitochondrion] + Proton Motive Force [mitochondrion]
   Genes: SLC25A21

10. 2OXOADPTmC MitoCore oxodicarboxylate carrier (ODC) reverse - oxoadipate (out) for oxoglutarate (in)
   2-Oxoglutarate [cytosol] + 2-Oxoadipate [mitochondrion] + H [cytosol] + Proton Motive Force [cytosol] -> 2-Oxoglutarate [mitochondrion] + 2-Oxoadipate [cytosol] + H [mitochondrion] + Proton Motive Force [mitochondrion]
   Genes: SLC25A21

11. AMCOXO2 MitoCore 2-Aminomuconate + NADH + H+ + H2O --> 2-Oxoadipate + NH3 + NAD+, EC 1.5.1.-
   H2O + H + NADH + 2-Aminomuconate -> Ammonia + NAD + 2-Oxoadipate  (cytosol)
   Genes: unknown gene

Genes: TDO2, IDO1, AFMID, KMO, KYNU, HAAO, ACMSD, SLC25A21

Subsystem: Tryptophan Metabolism